One subsystem of KBase model GCF_000807255.1, a genome-scale metabolic model of Clostridium pasteurianum DSM 525 = ATCC 6013: 3 reactions and 6 genes.
The model file names no subsystems; reactions are grouped by the subsystem or pathway that their identifiers have in BiGG, VMH, KEGG or MetaCyc, so a group may be only a fragment of its pathway.

- H2O + NAD + D-Erythrose4-phosphate -> NADH + 2 H+ + 4-Phosphoerythronate in the cytosol. D-erythrose 4-phosphate:NAD+ oxidoreductase (EC 1.2.1.72), encoded by CLPA_RS13700 and CLPA_RS05440.
- H2O + 4-(Phosphonooxy)-threonine -> Phosphate + 4-Hydroxy-L-threonine in the cytosol. O-Phospho-4-hydroxy-L-threonine phospho-lyase (adding water) (EC 4.2.3.1), encoded by CLPA_RS15155 and CLPA_RS06795.
- L-Glutamine + Glyceraldehyde3-phosphate + D-Ribulose5-phosphate -> 3 H2O + Phosphate + Pyridoxal phosphate + L-Glutamate + H+ in the cytosol. Pyridoxal 5-phosphate synthase, encoded by CLPA_RS08420 or CLPA_RS08415.

Subsystem: Vitamin B6 metabolism